One subsystem of 1263010.0 (lanl/friendlyNets), a genome-scale metabolic model of Firmicutes bacterium CAG:227: 15 reactions and 16 genes.
The model file names no subsystems; reactions are grouped by the subsystem or pathway that their identifiers have in BiGG, VMH, KEGG or MetaCyc, so a group may be only a fragment of its pathway.

1. 5-Amino-2-oxopentanoate:2-oxoglutarate aminotransferase, EC 2.6.1.9
   L-histidinol-phosphate + 2-Oxoglutarate ⇌ imidazole acetol-phosphate + L-Glutamate  (cytosol)
   Genes: CDC94455.1

2. N-Formimino-L-glutamate formiminohydrolase, EC 3.5.3.8
   Formamide + L-Glutamate → H2O + N-Formimino-L-glutamate  (cytosol)
   Genes: CDC92966.1

3. 5-Formiminotetrahydrofolate:L-glutamate N-formiminotransferase, EC 2.1.2.5
   L-Glutamate + 5-Formiminotetrahydrofolate ⇌ Tetrahydrofolate + N-Formimino-L-glutamate  (cytosol)
   Genes: CDC94624.1 or CDC94624.1

4. 1-(5-phospho-D-ribosyl)-ATP:diphosphate phospho-alpha-D-ribosyl-transferase, EC 2.4.2.17
   ATP + PRPP → Phosphoribosyl-ATP + PPi + H+  (cytosol)
   Genes: CDC94457.1 or CDC94456.1

5. L-Histidinol-phosphate phosphohydrolase, EC 3.1.3.15
   H2O + L-histidinol-phosphate → L-Histidinol + Phosphate  (cytosol)
   Genes: CDC92523.1

6. L-Histidinol:NAD+ oxidoreductase, EC 1.1.1.23
   NAD + L-Histidinol ⇌ L-Histidinal + NADH + H+  (cytosol)
   Genes: CDC92840.1

7. L-Histidinal:NAD+ oxidoreductase, EC 1.1.1.23
   H2O + NAD + L-Histidinal → NADH + 2 H+ + L-Histidine  (cytosol)
   Genes: CDC92840.1

8. L-histidine ammonia-lyase (urocanate-forming), EC 4.3.1.3
   L-Histidine → Urocanate + NH3  (cytosol)
   Genes: CDC91674.1

9. 4,5-Dihydro-4-oxo-5-imidazolepropanoate hydro-lyase, EC 4.2.1.49
   H+ + 4-Imidazolone-5-propanoate ⇌ H2O + Urocanate  (cytosol)
   Genes: CDC94626.1

10. 1-(5-phospho-D-ribosyl)-AMP 1,6-hydrolase, EC 3.5.4.19
   Phosphoribosyl-AMP + H2O ⇌ phosphoribosylformiminoaicar-phosphate  (cytosol)
   Genes: CDC94450.1

11. N-(5'-Phospho-D-ribosylformimino)-5-amino-1- (5''-phospho-D-ribosyl)-4-imidazolecarboxamide ketol-isomerase, EC 5.3.1.16
   H+ + phosphoribosylformiminoaicar-phosphate ⇌ phosphoribulosylformimino-AICAR-phosphate  (cytosol)
   Genes: CDC94452.1

12. Imidazole-glycerol-3-phosphate synthase, EC 2.4.2.-, 4.1.3.-, 4.3.2.10
   L-Glutamine + phosphoribulosylformimino-AICAR-phosphate → D-erythro-imidazol-glycerol-phosphate + L-Glutamate + 2 H+ + AICAR  (cytosol)
   Genes: CDC94451.1 or CDC94453.1

13. D-erythro-1-(Imidazol-4-yl)glycerol 3-phosphate hydro-lyase, EC 4.2.1.19
   D-erythro-imidazol-glycerol-phosphate → H2O + imidazole acetol-phosphate  (cytosol)
   Genes: CDC94454.1

14. 4-imidazolone-5-propanoate amidohydrolase, EC 3.5.2.7
   4-Imidazolone-5-propanoate + H2O + H+ → N-Formimino-L-glutamate  (cytosol)
   Genes: CDC94625.1

15. Imidazole acetaldehyde:NAD+ oxidoreductase, EC 1.2.1.3
   Imidazole acetaldehyde + H2O + NAD → 4-Imidazoleacetate + NADH + 2 H+  (cytosol)
   Genes: CDC94165.1

Subsystem: Histidine metabolism